One subsystem of Path2Models BMID000000140748, a genome-scale metabolic model of Burkholderia pseudomallei MSHR346: 11 reactions and 11 genes.
The model assigns no subsystems; reactions are grouped by the KEGG pathway of their KEGG reaction, so a group may be only a fragment of its pathway. Arrows are two-way because the pipeline did not curate directions.

1. glycine oxidase, EC 1.4.3.19
   2-iminoacetate ⇌ glycine  (intracellular)
   Genes: GBP346_A3866

2. L-cysteine:[ThiI] sulfurtransferase, EC 2.8.1.7
   L-cysteine zwitterion + [Enzyme]-cysteine ⇌ L-alanine zwitterion + [Enzyme]-S-sulfanylcysteine  (intracellular)
   Genes: GBP346_A2779 or GBP346_A2885

3. ATP:4-amino-2-methyl-5-phosphomethylpyrimidine phosphotransferase, EC 2.7.4.7
   2-Methyl-4-amino-5-hydroxymethylpyrimidine diphosphate + ADP ⇌ ATP + 4-amino-2-methyl-5-phosphonatomethylpyrimidine(2-)  (intracellular)
   Genes: GBP346_A2585 or GBP346_A3295 or MetaCyc_GHVQ_2577_MONOMER

4. ATP:4-amino-5-hydroxymethyl-2-methylpyrimidine 5-phosphotransferase, EC 2.7.1.49
   H(+) + ADP + 4-amino-2-methyl-5-phosphonatomethylpyrimidine(2-) ⇌ ATP + 4-amino-5-hydroxymethyl-2-methylpyrimidine  (intracellular)
   Genes: GBP346_A2585 or GBP346_A3295 or MetaCyc_GHVQ_2577_MONOMER

5. R03472
   4-amino-5-hydroxymethyl-2-methylpyrimidine ⇌ 5-amino-1-(5-phosphonato-D-ribosyl)imidazol-3-ium  (intracellular)
   Genes: GBP346_A1419

6. 2-methyl-4-amino-5-hydroxymethylpyrimidine-diphosphate:4-methyl-5-(2-phosphoethyl)-thiazole 2-methyl-4-aminopyridine-5-methenyltransferase, EC 2.5.1.3
   H(+) + 2-Methyl-4-amino-5-hydroxymethylpyrimidine diphosphate + 4-methyl-5-(2-phosphonatooxyethyl)thiazole(2-) ⇌ diphosphate(3-) + thiamine(1+) monophosphate(2-)  (intracellular)
   Genes: GBP346_A3863 or MetaCyc_GHVQ_3855_MONOMER

7. ATP:thiamin-phosphate phosphotransferase, EC 2.7.4.16
   ATP + thiamine(1+) monophosphate(2-) ⇌ ADP + Thiamine diphosphate  (intracellular)
   Genes: GBP346_A3621 or MetaCyc_GHVQ_3613_MONOMER

8. Thiamin diphosphate phosphohydrolase, EC 3.6.1.15
   H2O + Thiamine diphosphate ⇌ H(+) + thiamine(1+) monophosphate(2-) + phosphate  (intracellular)
   Genes: GBP346_A3621

9. ATP:4-methyl-5-(2-hydroxyethyl)-thiazole 2-phosphotransferase, EC 2.7.1.50
   H(+) + ADP + 4-methyl-5-(2-phosphonatooxyethyl)thiazole(2-) ⇌ ATP + 5-(2-hydroxyethyl)-4-methylthiazole  (intracellular)
   Genes: MetaCyc_GHVQ_3855_MONOMER

10. 1-Deoxy-D-xylulose-5-phosphate pyruvate-lyase (carboxylating), EC 2.2.1.7
   H(+) + pyruvate + D-glyceraldehyde 3-phosphate ⇌ CO(2) + 1-deoxy-D-xylulose 5-phosphate(2-)  (intracellular)

11. 2-(2-carboxy-4-methylthiazol-5-yl)ethyl phosphate isomerase, EC 5.3.99.10
   2-(2-carboxy-4-methylthiazol-5-yl)ethyl phosphate ⇌ (R,Z)- 2-(2-carboxy-4-methylthiazol-5(2H)-ylidene)ethyl phosphate  (intracellular)

Genes: GBP346_A3621, MetaCyc_GHVQ_3613_MONOMER, GBP346_A3866, GBP346_A2779, GBP346_A2885, GBP346_A1419, GBP346_A2585, GBP346_A3295, MetaCyc_GHVQ_2577_MONOMER, GBP346_A3863, MetaCyc_GHVQ_3855_MONOMER

Subsystem: Thiamine metabolism